One subsystem of Gut microbiome atlas model msp_0175, a genome-scale metabolic model of Lachnospiraceae bacterium TF01-11 / [Clostridium] sp. CAG:122 (metagenomic species pangenome msp_0175): 7 reactions.
The model file names no subsystems; reactions are grouped by the subsystem or pathway that their identifiers have in BiGG, VMH, KEGG or MetaCyc, so a group may be only a fragment of its pathway.

1. 5-Oxoproline amidohydrolase (ATP-hydrolysing), EC 3.5.2.9
   2 H2O + ATP + 5-Oxoproline → ADP + Phosphate + L-Glutamate + H+  (cytosol)

2. glutathione hydralase (periplasmic), EC 2.3.2.2, 3.4.11.4
   H2O + GSH ⇌ L-Glutamate + Cys-Gly  (cytosol)

3. membrane alanyl aminopeptidase, EC 3.4.11.2, 3.4.11.1, 3.4.11.23, 3.4.13.3
   H2O + Cys-Gly ⇌ Glycine + L-Cysteine  (cytosol)

4. Isocitrate:NADP+ oxidoreductase (decarboxylating), EC 1.1.1.42
   NADP + Isocitrate → NADPH + CO2 + 2-Oxoglutarate  (cytosol)

5. Glutathione:hydrogen-peroxide oxidoreductase, EC 1.11.1.9
   H2O2 + 2 GSH → 2 H2O + Oxidized glutathione  (cytosol)

6. 2'-deoxyribonucleoside-diphosphate:tryparedoxin-disulfide, EC 1.17.4.1
   H2O + 2'-Deoxyribonucleoside diphosphate + Tryparedoxin disulfide → 2 H+ + Ribonucleoside diphosphate + Tryparedoxin  (cytosol)

7. 2'-deoxyribonucleoside-diphosphate:trypanothione-disulfide, EC 1.17.4.1
   TSH + Ribonucleoside diphosphate → H2O + TSST + 2'-Deoxyribonucleoside diphosphate  (cytosol)

Subsystem: Glutathione metabolism